KBase model GCF_000253015.1: Purine metabolism
Organism: Bartonella clarridgeiae 73
27 reactions and 21 genes.
The model file names no subsystems; reactions are grouped by the subsystem or pathway that their identifiers have in BiGG, VMH, KEGG or MetaCyc, so a group may be only a fragment of its pathway.

1. guanosine-3',5'-bis(diphosphate) 3'-diphosphohydrolase, EC 3.1.7.2
   H2O + Guanosine 3',5'-bis(diphosphate) -> PPi + GDP  (cytosol)
   Genes: BARCL_RS02305

2. ATP:AMP phosphotransferase, EC 2.7.4.3
   ATP + AMP + H+ <-> 2 ADP  (cytosol)
   Genes: BARCL_RS04235

3. 1-(5-Phospho-D-ribosyl)-5-amino-4-imidazolecarboxylate carboxy-lyase, EC 4.1.1.21
   H+ + 5'-Phosphoribosyl-4-carboxy-5-aminoimidazole -> CO2 + AIR  (cytosol)
   Genes: (BARCL_RS05515 and BARCL_RS05520) or BARCL_RS05520 or BARCL_RS05515

4. 2-(Formamido)-N1-(5-phosphoribosyl)acetamidine cyclo-ligase (ADP-forming), EC 6.3.3.1
   ATP + 5'-Phosphoribosylformylglycinamidine <-> ADP + Phosphate + H+ + AIR  (cytosol)
   Genes: BARCL_RS03180

5. rxn04457
   5-Hydroxy-2-oxo-4-ureido-2,5-dihydro-1H-imidazole-5-carboxylate -> CO2 + (R)-Allantoin  (cytosol)

6. 5-phosphoribosylamine:diphosphate phospho-alpha-D-ribosyltransferase (glutamate-amidating), EC 2.4.2.14
   H2O + L-Glutamine + PRPP -> PPi + L-Glutamate + H+ + 5-Phosphoribosylamine  (cytosol)
   Genes: BARCL_RS02410

7. 5-Phospho-D-ribosylamine:glycine ligase (ADP-forming), EC 6.3.4.13
   ATP + Glycine + 5-Phosphoribosylamine -> ADP + Phosphate + H+ + GAR  (cytosol)
   Genes: BARCL_RS01875

8. 10-Formyltetrahydrofolate:5'-phosphoribosylglycinamide formyltransferase, EC 2.1.2.2
   10-Formyltetrahydrofolate + GAR <-> H+ + Tetrahydrofolate + N-Formyl-GAR  (cytosol)
   Genes: BARCL_RS03175

9. 10-Formyltetrahydrofolate:5'-phosphoribosyl-5-amino-4-imidazolecarboxamide formyltransferase, EC 2.1.2.3
   10-Formyltetrahydrofolate + AICAR <-> Tetrahydrofolate + FAICAR  (cytosol)
   Genes: BARCL_RS06065

10. IMP 1,2-hydrolase (decyclizing), EC 2.1.2.3, 3.5.4.10
   H2O + IMP <-> FAICAR  (cytosol)
   Genes: BARCL_RS06065

11. 5'-Phosphoribosylformylglycinamide:L-glutamine amido-ligase (ADP-forming), EC 6.3.5.3
   H2O + ATP + L-Glutamine + N-Formyl-GAR -> ADP + Phosphate + L-Glutamate + H+ + 5'-Phosphoribosylformylglycinamidine  (cytosol)
   Genes: BARCL_RS03135 and BARCL_RS03125 and BARCL_RS03130

12. ATP:GDP phosphotransferase, EC 2.7.4.6
   ATP + GDP <-> ADP + GTP  (cytosol)
   Genes: BARCL_RS02555

13. IMP:L-aspartate ligase (GDP-forming), EC 6.3.4.4
   GTP + L-Aspartate + IMP -> Phosphate + GDP + 2 H+ + Adenylosuccinate  (cytosol)
   Genes: BARCL_RS01025

14. N6-(1,2-dicarboxyethyl)AMP AMP-lyase (fumarate-forming), EC 4.3.2.2
   Adenylosuccinate <-> AMP + Fumarate  (cytosol)
   Genes: BARCL_RS03150

15. 1-(5'-Phosphoribosyl)-5-amino-4-(N-succinocarboxamide)-imidazole AMP-lyase, EC 4.3.2.2
   SAICAR <-> H+ + Fumarate + AICAR  (cytosol)
   Genes: BARCL_RS03150

16. ATP:(d)GMP phosphotransferase, EC 2.7.4.12, 2.7.4.8
   ATP + H+ + dGMP <-> ADP + dGDP  (cytosol)
   Genes: BARCL_RS02480

17. ATP:dGDP phosphotransferase, EC 2.7.4.6
   ATP + dGDP <-> ADP + dGTP  (cytosol)
   Genes: BARCL_RS02555

18. 1-(5-Phosphoribosyl)-5-amino-4-carboxyimidazole:L-aspartate ligase (ADP-forming), EC 6.3.2.6
   ATP + L-Aspartate + 5'-Phosphoribosyl-4-carboxy-5-aminoimidazole -> ADP + Phosphate + H+ + SAICAR  (cytosol)
   Genes: BARCL_RS03140

19. ATP:IDP phosphotransferase, EC 2.7.4.6
   ATP + IDP <-> ADP + ITP  (cytosol)
   Genes: BARCL_RS02555

20. 2'-Deoxyadenosine 5'-diphosphate:oxidized-thioredoxin 2'-oxidoreductase, EC 1.17.4.1
   ADP + trdrd -> H2O + dADP + trdox  (cytosol)
   Genes: BARCL_RS04980 and BARCL_RS04990 and BARCL_RS04985

21. ATP:dAMP phosphotransferase, EC 2.7.4.11, 2.7.4.3
   ATP + H+ + dAMP <-> ADP + dADP  (cytosol)
   Genes: BARCL_RS04235

22. ATP:dADP phosphotransferase, EC 2.7.4.6
   ATP + dADP <-> ADP + dATP  (cytosol)
   Genes: BARCL_RS02555

23. ATP:GTP 3'-diphosphotransferase, EC 2.7.6.5
   ATP + GTP <-> AMP + 2 H+ + Guanosine 5'-triphosphate,3'-diphosphate  (cytosol)
   Genes: BARCL_RS02305

24. IMP:NAD+ oxidoreductase, EC 1.1.1.205
   H2O + NAD + IMP <-> NADH + H+ + XMP  (cytosol)
   Genes: BARCL_RS05055

25. Xanthosine-5'-phosphate:L-glutamine amido-ligase (AMP-forming), EC 6.3.5.2
   H2O + ATP + L-Glutamine + XMP -> PPi + AMP + L-Glutamate + 3 H+ + GMP  (cytosol)

26. ATP:GMP phosphotransferase, EC 2.7.4.8
   ATP + H+ + GMP <-> ADP + GDP  (cytosol)
   Genes: BARCL_RS02480

27. 2'-Deoxyguanosine 5'-diphosphate:oxidized-thioredoxin 2'-oxidoreductase, EC 1.17.4.1
   GDP + trdrd -> H2O + dGDP + trdox  (cytosol)
   Genes: BARCL_RS04980 and BARCL_RS04990 and BARCL_RS04985

Genes: BARCL_RS03150, BARCL_RS02305, BARCL_RS04235, BARCL_RS05515, BARCL_RS05520, BARCL_RS02410, BARCL_RS02555, BARCL_RS01025, BARCL_RS02480, BARCL_RS03140, BARCL_RS06065, BARCL_RS01875, BARCL_RS04980, BARCL_RS04990, BARCL_RS04985, BARCL_RS03180, BARCL_RS05055, BARCL_RS03135, BARCL_RS03125, BARCL_RS03130, BARCL_RS03175